Glycolysis / Gluconeogenesis in Zymomonas mobilis subsp. mobilis ZM4 = ATCC 31821
Subsystem of Zymomonas mobilis subsp. mobilis ZM4 (ModelSEED/ProjectNotebooks), a genome-scale metabolic model of Zymomonas mobilis subsp. mobilis ZM4 = ATCC 31821. It holds 17 reactions and 18 genes.
The model file names no subsystems; reactions are grouped by the subsystem or pathway that their identifiers have in BiGG, VMH, KEGG or MetaCyc, so a group may be only a fragment of its pathway.

- Glucose-1-phosphate <-> D-glucose-6-phosphate in the cytosol. alpha-D-Glucose 1-phosphate 1,6-phosphomutase (EC 5.4.2.2, 5.4.2.5), encoded by GAP.
- D-glucose-6-phosphate <-> beta-D-Glucose 6-phosphate in the cytosol. alpha-D-Glucose 6-phosphate ketol-isomerase (EC 5.1.3.15, 5.3.1.9), encoded by peg_405.
- beta-D-Glucose 6-phosphate <-> D-fructose-6-phosphate in the cytosol. beta-D-Glucose 6-phosphate ketol-isomerase (EC 5.3.1.9), encoded by peg_405.
- beta-D-Glucose + ATP <-> ADP + beta-D-Glucose 6-phosphate in the cytosol. ATP:D-glucose 6-phosphotransferase (EC 2.7.1.1, 2.7.1.2), encoded by peg_865.
- Phosphate + NAD + Glyceraldehyde3-phosphate <-> NADH + 1,3-Bisphospho-D-glycerate in the cytosol. D-Glyceraldehyde-3-phosphate:NAD+ oxidoreductase(phosphorylating) (EC 1.2.1.12, 1.2.1.59), encoded by peg_673.
- H+ + 3-Phosphoglycerate + ATP <-> ADP + 1,3-Bisphospho-D-glycerate in the cytosol. ATP:3-phospho-D-glycerate 1-phosphotransferase (EC 2.7.2.3), encoded by peg_674.
- Dihydrolipoamide + Acetyl-CoA <-> S-Acetyldihydrolipoamide + CoA in the cytosol. acetyl-CoA:enzyme N6-(dihydrolipoyl)lysine S-acetyltransferase (EC 2.3.1.12), encoded by peg_1006.
- 2-Hydroxyethyl-ThPP + Lipoamide <-> S-Acetyldihydrolipoamide + TPP in the cytosol. 2-(alpha-Hydroxyethyl)thiamine diphosphate:lipoamide (EC 1.2.4.1), encoded by peg_79 and peg_80.
- Acetaldehyde + TPP <-> 2-Hydroxyethyl-ThPP in the cytosol. rxn00544 (EC 4.1.1.1), encoded by peg_196.
- H+ + TPP + Pyruvate -> 2-Hydroxyethyl-ThPP + CO2 in the cytosol. pyruvate:thiamin diphosphate acetaldehydetransferase (EC 1.2.4.1, 2.2.1.6, 4.1.1.1), encoded by peg_45 or peg_44 or peg_79 or peg_196 or peg_80.
- NAD + Ethanol <-> Acetaldehyde + H+ + NADH in the cytosol. Ethanol:NAD+ oxidoreductase (EC 1.1.1.1, 1.1.1.71), encoded by peg_70 or peg_428.
- Glyceraldehyde3-phosphate <-> Glycerone-phosphate in the cytosol. D-Glyceraldehyde-3-phosphate ketol-isomerase (EC 5.3.1.1), encoded by peg_961.
- NADP + Glyceraldehyde3-phosphate + H2O <-> 2 H+ + NADPH + 3-Phosphoglycerate in the cytosol. D-glyceraldehyde 3-phosphate:NADP+ oxidoreductase (EC 1.2.1.9), encoded by GAP.
- 2-Phospho-D-glycerate <-> 3-Phosphoglycerate in the cytosol. 2-Phospho-D-glycerate 2,3-phosphomutase (EC 5.4.2.1, 5.4.2.11, 5.4.2.12), encoded by peg_431.
- Pyruvate + ATP <-> ADP + Phosphoenolpyruvate in the cytosol. ATP:pyruvate O2-phosphotransferase (EC 2.7.1.40), encoded by peg_648.
- 2-Phospho-D-glycerate <-> H2O + Phosphoenolpyruvate in the cytosol. 2-Phospho-D-glycerate hydro-lyase (EC 4.2.1.11), encoded by peg_82.
- D-Glucose <-> beta-D-Glucose in the cytosol. alpha-D-Glucose 1-epimerase (EC 5.1.3.3), encoded by peg_1691.

Genes: GAP, peg_673, peg_1006, peg_196, peg_70, peg_428, peg_961, peg_648, peg_79, peg_80, peg_405, peg_82, peg_45, peg_44, peg_674, peg_431, peg_865, peg_1691